Drug metabolism - cytochrome P450 in Leptospira kmetyi
Subsystem of 408139.4 (emmamglass/ProbioticsAndWomensHealth), a genome-scale metabolic model of Leptospira kmetyi. It holds 8 reactions and 19 genes.
The model file names no subsystems; reactions are grouped by the subsystem or pathway that their identifiers have in BiGG, VMH, KEGG or MetaCyc, so a group may be only a fragment of its pathway.
Gene identifiers with a prefix, such as lkm:EFP84_13865, appear to be sequence matches in KEGG and can belong to other species.

- Aldophosphamide + GSH ⇌ 4-Glutathionyl cyclophosphamide + H2O in the cytosol. 4-Glutathionyl Cyclophosphamide Hydrolase (EC 2.5.1.18), encoded by lkm:EFP84_13865 or ppul:RO07_15640 or lkm:EFP84_02305 or pma:Pro_0130 or cuh:BJN34_14190 or rso:RSc0992 or sjp:SJA_C1-19860 or rse:F504_955 or lkm:EFP84_03595.
- 2-Phenyl-1,3-propanediol monocarbamate + NAD ⇌ 3-Carbamoyl-2-phenylpropionaldehyde + NADH + H+ in the cytosol. 2-phenyl-1,3-propanediol monocarbamate:NAD+ oxidoreductase (EC 1.1.1.1), encoded by lil:LA_0325 or tpe:Tpen_1516 or lic:LIC_11357 or bxe:Bxe_C1266 or laj:A0128_04240 or lfu:HR49_11570.
- 4-Hydroxy-5-phenyltetrahydro-1,3-oxazin-2-one + NAD → 5-Phenyl-1,3-oxazinane-2,4-dione + NADH + H+ in the cytosol. 4-hydroxy-5-phenyltetrahydro-1,3-oxazin-2-one:NAD+ oxidoreductase (EC 1.1.1.1), encoded by lil:LA_0325 or tpe:Tpen_1516 or lic:LIC_11357 or bxe:Bxe_C1266 or laj:A0128_04240 or lfu:HR49_11570.
- NADH + H+ + Aldophosphamide ⇌ Alcophosphamide + NAD in the cytosol. alcophosphamide:NAD+ oxidoreductase (EC 1.1.1.1), encoded by lil:LA_0325 or tpe:Tpen_1516 or lic:LIC_11357 or bxe:Bxe_C1266 or laj:A0128_04240 or lfu:HR49_11570.
- Demethylcitalopram + H2O + O2 → Methanamine + Citalopram aldehyde + H2O2 in the cytosol. Demethylcitalopram:Oxygen Oxidoreductase(Deaminating)(Flavin-Containing) (EC 1.4.3.4), encoded by pgs:CPT03_09920 or cthe:Chro_2389.
- Citalopram + H2O + O2 ⇌ (CH3)2NH + H2O2 + Citalopram aldehyde in the cytosol. Citalopram:oxygen oxidoreductase(deaminating)(flavin-containing) (EC 1.4.3.4), encoded by pgs:CPT03_09920 or cthe:Chro_2389.
- Didemethylcitalopram + H2O + O2 → NH3 + H2O2 + Citalopram aldehyde in the cytosol. Didemethylcitalopram:Oxygen Oxidoreductase(Deaminating)(Flavin-Containing) (EC 1.4.3.4), encoded by pgs:CPT03_09920 or cthe:Chro_2389.
- Tamoxifen + NADPH + O2 ⇌ Tamoxifen N-oxide + H2O + NADP in the cytosol. tamoxifen,NADPH:oxygen oxidoreductase (N-oxide-forming) (EC 1.14.13.8), encoded by laj:A0128_18850 or samy:DB32_005125.

Genes: lkm:EFP84_13865, ppul:RO07_15640, lkm:EFP84_02305, pma:Pro_0130, cuh:BJN34_14190, rso:RSc0992, sjp:SJA_C1-19860, rse:F504_955, lkm:EFP84_03595, lil:LA_0325, tpe:Tpen_1516, lic:LIC_11357, bxe:Bxe_C1266, laj:A0128_04240, lfu:HR49_11570, pgs:CPT03_09920, cthe:Chro_2389, laj:A0128_18850, samy:DB32_005125